One subsystem of AGORA2 Staphylococcus aureus M0326, a genome-scale metabolic model of Staphylococcus aureus M0326, version 2.01: 13 reactions and 16 genes.

1. N-Acetylneuraminate lyase, EC 4.1.3.3
   N-acetylneuraminate => N-acetyl-D-mannosamine + Pyruvate  (cytosol)
   Genes: SYE_RS16885

2. N-Acetyl-D-Mannosamine Kinase, EC 2.7.1.60
   N-acetyl-D-mannosamine + ATP => N-acetyl-D-mannosamine 6-phosphate(2-) + ADP + H+  (cytosol)
   Genes: SYE_RS16890

3. N-acetylmannosamine 6-phosphate epimerase, EC 5.1.3.9
   N-acetyl-D-mannosamine 6-phosphate(2-) <=> N-acetyl-D-glucosamine 6-phosphate(2-)  (cytosol)
   Genes: SYE_RS16900

4. N-Acetylglucosamine-6-Phosphate Deacetylase, EC 3.5.1.25
   N-acetyl-D-glucosamine 6-phosphate(2-) + H2O => Acetate + D-Glucosamine 6-phosphate  (cytosol)
   Genes: SYE_RS05185

5. Glucosamine-6-Phosphate Deaminase, EC 3.5.99.6
   D-Glucosamine 6-phosphate + H2O => D-Fructose 6-phosphate + Ammonium  (cytosol)
   Genes: SYE_RS04535

6. Glutamine-Fructose-6-Phosphate Transaminase, EC 2.6.1.16
   D-Fructose 6-phosphate + L-glutamine => D-Glucosamine 6-phosphate + L-glutamate  (cytosol)
   Genes: 1157020.3.1523.peg

7. UDP-N-acetyl-D-glucosamine 2-epimerase (Hydrolysis), EC 3.2.1.183, 5.1.3.14, 5.1.3.7
   H2O + UDP-N-acetyl-alpha-D-glucosamine(2-) <=> N-acetyl-D-mannosamine + H+ + UDP  (cytosol)
   Genes: SYE_RS12555 or SYE_RS16110 or SYE_RS16155

8. UDP-N-Acetylglucosamine Diphosphorylase, EC 2.7.7.23
   N-Acetyl-D-glucosamine 1-phosphate + H+ + UTP => Diphosphate + UDP-N-acetyl-alpha-D-glucosamine(2-)  (cytosol)
   Genes: 1157020.3.2681_5_4.peg

9. UDP-N-acetylglucosamine 2-epimerase, EC 5.1.3.14
   UDP-N-acetyl-alpha-D-glucosamine(2-) <=> UDP-N-acetyl-D-mannosamine  (cytosol)
   Genes: SYE_RS16110 or SYE_RS16155 or SYE_RS12555

10. beta-1,4-N-acetylmannosaminyltransferase, EC 2.4.1.187
   UDP-N-acetyl-D-mannosamine + Undecaprenyl diphospho N-acetyl-glucosamine <=> N-Acetyl-beta-D-mannosaminyl-1,4-N-acetyl-D- glucosaminyldiphosphoundecaprenol + H+ + UDP  (cytosol)
   Genes: SYE_RS04860

11. UDP-N-acetyl-D-mannosamine oxidoreductase, EC 1.1.1.336
   H2O + 2 NAD+ + UDP-N-acetyl-D-mannosamine => 3 H+ + 2 NADH + UDP-N-acetyl-D-mannosaminouronate  (cytosol)
   Genes: SYE_RS16150

12. UDP-N-Acetylglucosamine 4-Epimerase, EC 5.1.3.7
   UDP-N-acetyl-alpha-D-glucosamine(2-) <=> UDP-N-acetyl-D-galactosamine(2-)  (cytosol)
   Genes: SYE_RS15970 or SYE_RS16145

13. UDP-N-acetylglucosamine 1-carboxyvinyltransferase (EC 2.5.1.7)
   Phosphoenolpyruvate + UDP-N-acetyl-alpha-D-glucosamine(2-) <=> phosphate + UDP-N-acetyl-3-O-(1-carboxyvinyl)-D-glucosamine  (cytosol)
   Genes: SYE_RS12620 or SYE_RS12500

Subsystem: Aminosugar metabolism